AGORA2 Haemophilus haemolyticus M21621, a genome-scale metabolic model of Haemophilus haemolyticus M21621: subsystems with one or two reactions
Reactions are grouped by the subsystem they have in other AGORA2 strains.

1. arabinose-5-phosphate isomerase, EC 5.3.1.13
   D-ribulose 5-phosphate(2-) <=> D-Arabinose 5-phosphate  (cytoplasm)
   Genes: GGC_RS07755
2. L-ribulose-5-phosphate 3-epimerase
   L-Ribulose 5-phosphate <=> L-Xylulose 5-phosphate  (cytoplasm)
   Genes: 1028805.3.13_38.peg
Subsystem: Pentose and glucuronate interconversions

1. Acetyl Coenzyme A Acp Transacylase, EC 2.3.1.38
   acyl carrier protein + Acetyl-CoA <=> Acetyl-ACP + CoA  (cytoplasm)
   Genes: unknown gene and GGC_RS00850
2. Malonyl Coenzyme A-Acp Transacylase, EC 2.3.1.85
   acyl carrier protein + Malonyl-CoA <=> CoA + Malonyl-[acyl-carrier protein]  (cytoplasm)
   Genes: GGC_RS00845
Subsystem: Fatty acid oxidation

1. D-Fructose 1-Phosphate D-Glyceraldehyde-3-Phosphate-Lyase, EC 4.1.2.13
   D-Fructose 1-phosphate <=> Dihydroxyacetone phosphate + D-Glyceraldehyde  (cytoplasm)
   Genes: GGC_RS07545
2. Mannose-6-Phosphate Isomerase, EC 5.3.1.8
   D-Mannose 6-phosphate <=> D-Fructose 6-phosphate  (cytoplasm)
   Genes: GGC_RS07340 or GGC_RS01180
Subsystem: Fructose and mannose metabolism

1. Ferrochelatase, Cytosol
   Fe2+ + Protoporphyrin => 2 H+ + Protoheme  (cytoplasm)
   Genes: GGC_RS0109455 or GGC_RS03205
Subsystem: Heme synthesis

1. Formate Dehydrogenase, EC 1.2.1.2
   Formate + NAD+ => CO2 + NADH  (cytoplasm)
   Genes: GGC_RS03035 or GGC_RS05060 or GGC_RS03030 or GGC_RS05065 or GGC_RS05055 or GGC_RS03040
2. Phosphoglycolate Phosphatase, EC 3.1.3.18
   2-phosphonatoglycolate(3-) + H2O => glycolate + phosphate  (cytoplasm)
   Genes: GGC_RS09080
Subsystem: Glyoxylate and dicarboxylate metabolism

1. Glucose-1-Phosphate Thymidylyltransferase, EC 2.7.7.24
   dTTP + D-Glucose 1-phosphate + H+ => dTDP-glucose(2-) + Diphosphate  (cytoplasm)
2. DTDPglucose 4, 6-Dehydratase, EC 4.2.1.46
   dTDP-glucose(2-) => dTDP-4-dehydro-6-deoxy-alpha-D-glucose(2-) + H2O  (cytoplasm)
Subsystem: Nucleotide sugar metabolism

1. L-Glutamate 5-Semialdehyde Dehydratase (Spontaneous)
   L-Glutamate 5-semialdehyde => 1-Pyrroline-5-carboxylate + H2O + H+  (cytoplasm)
2. ornithine carbamoyltransferase, EC 2.1.3.3
   Carbamoyl phosphate + Ornithine <=> L-citrulline + H+ + phosphate  (cytoplasm)
   Genes: 1028805.3.1484_21.peg
Subsystem: Urea cycle

1. Glutamyl-tRNA synthetase, EC 6.1.1.17
   ATP + L-glutamate + tRNA (Glu) => AMP + L-Glutamyl-tRNA(Glu) + Diphosphate  (cytoplasm)
   Genes: GGC_RS08165
Subsystem: tRNA Charging

1. Carboxylic Acid Dissociation, EC 4.2.1.1
   CO2 + H2O <=> H+ + Bicarbonate  (cytoplasm)
   Genes: GGC_RS04395
Subsystem: Miscellaneous

1. Histidinol-phosphate aminotransferase (EC 2.6.1.9)
   2-Oxoglutarate + L-Histidinol phosphate <=> L-glutamate + 3-(Imidazol-4-yl)-2-oxopropyl phosphate  (cytoplasm)
   Genes: 1028805.3.1296_9.peg or 1028805.3.1297_9.peg or 1028805.3.911_9.peg
Subsystem: Histidine metabolism

1. Inorganic Diphosphatase, EC 3.6.1.1
   H2O + Diphosphate => H+ + 2 phosphate  (cytoplasm)
   Genes: GGC_RS05410 or GGC_RS02695
Subsystem: Oxidative phosphorylation

1. NADPH protein-disulfide oxidoreductase
   NADP+ + Protein dithiol <=> H+ + NADPH + Protein disulfide  (cytoplasm)
   Genes: GGC_RS05815
2. Peptide-methionine thioredoxin-disulfide S-oxidoreductase
   H2O + Peptide-L-methionine + Oxidized thioredoxin <=> Peptide-L-methionine (R)-S-oxide + Reduced thioredoxin  (cytoplasm)
   Genes: GGC_RS01720
Subsystem: Others

1. RE1944, EC 2.3.1.65
   ATP + Lipoate <=> lipoyl-AMP(1-) + Diphosphate  (cytoplasm)
   Genes: GGC_RS00280
Subsystem: Lipoate metabolism

1. Selenophosphate Synthase, EC 2.7.9.3
   ATP + H2O + Selenide => AMP + phosphate + Selenophosphate  (cytoplasm)
   Genes: GGC_RS01355
Subsystem: Selenoamino acid metabolism

1. Thiosulfate Sulfurtransferase, EC 2.8.1.1
   hydrogen cyanide + thiosulfate(2-) <=> H+ + Sulfite + thiocyanate  (cytoplasm)
   Genes: GGC_RS01995
2. Thioredoxin reductase (EC 1.8.1.9)
   H+ + NADPH + Oxidized thioredoxin <=> NADP+ + Reduced thioredoxin  (cytoplasm)
   Genes: GGC_RS03195 or GGC_RS04900
Subsystem: Sulfur metabolism